Gut microbiome atlas model msp_0858: Glycine, serine and threonine metabolism
Organism: [Clostridium] sp. CAG:433 (metagenomic species pangenome msp_0858)
13 reactions.
The model file names no subsystems; reactions are grouped by the subsystem or pathway that their identifiers have in BiGG, VMH, KEGG or MetaCyc, so a group may be only a fragment of its pathway.

reaction | equation | compartment | EC | gene rule | PMID
ATP:L-aspartate 4-phosphotransferase | ATP + L-Aspartate + H+ <-> ADP + 4-Phospho-L-aspartate | cytosol | 2.7.2.4 | - | -
L-Aspartate-4-semialdehyde:NADP+ oxidoreductase (phosphorylating) | NADP + Phosphate + L-Aspartate4-semialdehyde <-> NADPH + 4-Phospho-L-aspartate | cytosol | 1.2.1.11 | - | -
L-O-Phosphoserine phosphohydrolase | H2O + phosphoserine -> Phosphate + L-Serine + H+ | cytosol | 3.1.3.3 | - | -
L-serine ammonia-lyase | L-Serine -> NH3 + Pyruvate | cytosol | 4.2.1.13, 4.3.1.15, 4.3.1.17, 4.3.1.19 | - | -
L-Serine:glyoxylate aminotransferase | Glyoxalate + L-Serine <-> Glycine + Hydroxypyruvate | cytosol | 2.6.1.45 | - | -
5,10-Methylenetetrahydrofolate:glycine hydroxymethyltransferase | H2O + Glycine + 5-10-Methylenetetrahydrofolate <-> L-Serine + Tetrahydrofolate | cytosol | 2.1.2.1 | - | -
L-Serine hydro-lyase (adding homocysteine) | L-Serine + H2S -> H2O + L-Cysteine | cytosol | 4.2.1.22 | - | -
L-Cystathionine Lysteine-lyase (deaminating) | H2O + Cystathionine <-> NH3 + L-Cysteine + 2-Oxobutyrate | cytosol | 4.4.1.1 | - | -
D-Glycerate:NADP+ 2-oxidoreductase | NADH + H+ + Hydroxypyruvate -> NAD + Glycerate | cytosol | 1.1.1.26, 1.1.1.29, 1.1.1.81 | - | -
L-threonine ammonia-lyase | L-Threonine -> NH3 + 2-Oxobutyrate | cytosol | 4.3.1.19 | - | -
3-Phospho-D-glycerate:NAD+ 2-oxidoreductase | NADH + H+ + 3-Phosphonooxypyruvate -> NAD + 3-Phosphoglycerate | cytosol | 1.1.1.95 | - | -
L-2,4-diaminobutyrate:2-oxoglutarate 4-aminotransferase | L-Glutamate + L-Aspartate4-semialdehyde <-> 2-Oxoglutarate + L-2,4-Diaminobutyrate | cytosol | 2.6.1.76 | - | -
L-2,4-diaminobutanoate carboxy-lyase | H+ + L-2,4-Diaminobutyrate -> CO2 + 1,3-Propanediamine | cytosol | 4.1.1.86 | - | -